One subsystem of Lactobacillus plantarum strain JBE490 (Tjmoutinho/Lactobacillus), a genome-scale metabolic model of Lactiplantibacillus plantarum: 3 reactions and 1 gene.
The model file names no subsystems; reactions are grouped by the subsystem or pathway that their identifiers have in BiGG, VMH, KEGG or MetaCyc, so a group may be only a fragment of its pathway.

reaction | equation | compartment | EC | gene rule | PMID
L-Isoleucine:2-oxoglutarate aminotransferase | 2-Oxoglutarate + L-Isoleucine ⇌ L-Glutamate + 3MOP | cytosol | 2.6.1.42 | 1590_._466_._peg_._2119 | -
L-Valine:2-oxoglutarate aminotransferase | 2-Oxoglutarate + L-Valine ⇌ L-Glutamate + 3-Methyl-2-oxobutanoate | cytosol | 2.6.1.42, 2.6.1.6 | 1590_._466_._peg_._2119 | -
L-Leucine:2-oxoglutarate aminotransferase | 2-Oxoglutarate + L-Leucine ⇌ L-Glutamate + 4MOP | cytosol | 2.6.1.42, 2.6.1.6, 2.6.1.67 | 1590_._466_._peg_._2119 | -

Subsystem: Valine, leucine and isoleucine degradation